Fatty acid metabolism - Nitratidesulfovibrio vulgaris RCH1
KEGG pathway dvg01212
Organism: Nitratidesulfovibrio vulgaris RCH1 (Prokaryotes > Bacteria > Thermodesulfobacteriota > Nitratidesulfovibrio)
Derived from the reference map by orthology, which does not show that the pathway is active here.
Class: Pathway map

## Fatty acid biosynthesis, elongation (module M00083, complete in this genome)
(1) Acetyl-[acyl-carrier protein] + Malonyl-[acyl-carrier protein] => Acetoacetyl-[acp]. Acetyl-[acyl-carrier protein] + Malonyl-[acyl-carrier protein] <=> Acetoacetyl-[acp] + CO2 + Acyl-carrier protein (R04355, EC 2.3.1.179). Catalysed by 3-oxoacyl-[acyl-carrier-protein] synthase II: Deval_1112, Deval_2364.
(2) Acetoacetyl-[acp] => (3R)-3-Hydroxybutanoyl-[acyl-carrier protein]. (3R)-3-Hydroxybutanoyl-[acyl-carrier protein] + NADP+ <=> Acetoacetyl-[acp] + NADPH + H+ (R04533, EC 1.1.1.100). Catalysed by 3-oxoacyl-[acyl-carrier protein] reductase: Deval_1114, Deval_2362, Deval_2896.
(3) (3R)-3-Hydroxybutanoyl-[acyl-carrier protein] => But-2-enoyl-[acyl-carrier protein]. (3R)-3-Hydroxybutanoyl-[acyl-carrier protein] <=> But-2-enoyl-[acyl-carrier protein] + H2O (R04428, EC 4.2.1.59). Catalysed by 3-hydroxyacyl-[acyl-carrier-protein] dehydratase: Deval_2192, Deval_2361.
(4) But-2-enoyl-[acyl-carrier protein] => Butyryl-[acp]. Butyryl-[acp] + NAD+ <=> But-2-enoyl-[acyl-carrier protein] + NADH + H+ (R04429, EC 1.3.1.9). Catalysed by enoyl-[acyl-carrier protein] reductase I: Deval_0731. Alternatively: Butyryl-[acp] + NADP+ <=> But-2-enoyl-[acyl-carrier protein] + NADPH + H+ (R04430, EC 1.3.1.10). Catalysed by enoyl-[acyl-carrier protein] reductase I: Deval_0731.
(5) Butyryl-[acp] + Malonyl-[acyl-carrier protein] => 3-Oxohexanoyl-[acp]. Butyryl-[acp] + Malonyl-[acyl-carrier protein] <=> 3-Oxohexanoyl-[acp] + CO2 + Acyl-carrier protein (R04952, EC 2.3.1.179). Catalysed by 3-oxoacyl-[acyl-carrier-protein] synthase II: Deval_1112, Deval_2364.
(6) 3-Oxohexanoyl-[acp] => (3R)-3-Hydroxyhexanoyl-[acyl-carrier protein]. (3R)-3-Hydroxyhexanoyl-[acyl-carrier protein] + NADP+ <=> 3-Oxohexanoyl-[acp] + NADPH + H+ (R04953, EC 1.1.1.100). Catalysed by 3-oxoacyl-[acyl-carrier protein] reductase: Deval_1114, Deval_2362, Deval_2896.
(7) (3R)-3-Hydroxyhexanoyl-[acyl-carrier protein] => trans-Hex-2-enoyl-[acp]. (3R)-3-Hydroxyhexanoyl-[acyl-carrier protein] <=> trans-Hex-2-enoyl-[acp] + H2O (R04954, EC 4.2.1.59). Catalysed by 3-hydroxyacyl-[acyl-carrier-protein] dehydratase: Deval_2192, Deval_2361.
(8) trans-Hex-2-enoyl-[acp] => Hexanoyl-[acp]. Hexanoyl-[acp] + NAD+ <=> trans-Hex-2-enoyl-[acp] + NADH + H+ (R04955, EC 1.3.1.9). Catalysed by enoyl-[acyl-carrier protein] reductase I: Deval_0731. Alternatively: Hexanoyl-[acp] + NADP+ <=> trans-Hex-2-enoyl-[acp] + NADPH + H+ (R04956, EC 1.3.1.10). Catalysed by enoyl-[acyl-carrier protein] reductase I: Deval_0731.
(9) Hexanoyl-[acp] + Malonyl-[acyl-carrier protein] => 3-Oxooctanoyl-[acp]. Hexanoyl-[acp] + Malonyl-[acyl-carrier protein] <=> 3-Oxooctanoyl-[acp] + CO2 + Acyl-carrier protein (R04957, EC 2.3.1.179). Catalysed by 3-oxoacyl-[acyl-carrier-protein] synthase II: Deval_1112, Deval_2364.
(10) 3-Oxooctanoyl-[acp] => (3R)-3-Hydroxyoctanoyl-[acyl-carrier protein]. (3R)-3-Hydroxyoctanoyl-[acyl-carrier protein] + NADP+ <=> 3-Oxooctanoyl-[acp] + NADPH + H+ (R04536, EC 1.1.1.100). Catalysed by 3-oxoacyl-[acyl-carrier protein] reductase: Deval_1114, Deval_2362, Deval_2896.
(11) (3R)-3-Hydroxyoctanoyl-[acyl-carrier protein] => trans-Oct-2-enoyl-[acp]. (3R)-3-Hydroxyoctanoyl-[acyl-carrier protein] <=> trans-Oct-2-enoyl-[acp] + H2O (R04537, EC 4.2.1.59). Catalysed by 3-hydroxyacyl-[acyl-carrier-protein] dehydratase: Deval_2192, Deval_2361.
(12) trans-Oct-2-enoyl-[acp] => Octanoyl-[acp]. Octanoyl-[acp] + NAD+ <=> trans-Oct-2-enoyl-[acp] + NADH + H+ (R04958, EC 1.3.1.9). Catalysed by enoyl-[acyl-carrier protein] reductase I: Deval_0731. Alternatively: Octanoyl-[acp] + NADP+ <=> trans-Oct-2-enoyl-[acp] + NADPH + H+ (R04959, EC 1.3.1.10). Catalysed by enoyl-[acyl-carrier protein] reductase I: Deval_0731.
(13) Octanoyl-[acp] + Malonyl-[acyl-carrier protein] => 3-Oxodecanoyl-[acp]. Octanoyl-[acp] + Malonyl-[acyl-carrier protein] <=> 3-Oxodecanoyl-[acp] + CO2 + Acyl-carrier protein (R04960, EC 2.3.1.179). Catalysed by 3-oxoacyl-[acyl-carrier-protein] synthase II: Deval_1112, Deval_2364.
(14) 3-Oxodecanoyl-[acp] => (3R)-3-Hydroxydecanoyl-[acyl-carrier protein]. (3R)-3-Hydroxydecanoyl-[acyl-carrier protein] + NADP+ <=> 3-Oxodecanoyl-[acp] + NADPH (R04534, EC 1.1.1.100). Catalysed by 3-oxoacyl-[acyl-carrier protein] reductase: Deval_1114, Deval_2362, Deval_2896.
(15) (3R)-3-Hydroxydecanoyl-[acyl-carrier protein] => trans-Dec-2-enoyl-[acp]. (3R)-3-Hydroxydecanoyl-[acyl-carrier protein] <=> trans-Dec-2-enoyl-[acp] + H2O (R04535, EC 4.2.1.59). Catalysed by 3-hydroxyacyl-[acyl-carrier-protein] dehydratase: Deval_2192, Deval_2361.
(16) trans-Dec-2-enoyl-[acp] => Decanoyl-[acp]. Decanoyl-[acp] + NAD+ <=> trans-Dec-2-enoyl-[acp] + NADH + H+ (R04961, EC 1.3.1.9). Catalysed by enoyl-[acyl-carrier protein] reductase I: Deval_0731. Alternatively: Decanoyl-[acp] + NADP+ <=> trans-Dec-2-enoyl-[acp] + NADPH + H+ (R04962, EC 1.3.1.10). Catalysed by enoyl-[acyl-carrier protein] reductase I: Deval_0731.
(17) Decanoyl-[acp] + Malonyl-[acyl-carrier protein] => 3-Oxododecanoyl-[acp]. Decanoyl-[acp] + Malonyl-[acyl-carrier protein] <=> 3-Oxododecanoyl-[acp] + CO2 + Acyl-carrier protein (R04963, EC 2.3.1.179). Catalysed by 3-oxoacyl-[acyl-carrier-protein] synthase II: Deval_1112, Deval_2364.
(18) 3-Oxododecanoyl-[acp] => (3R)-3-Hydroxydodecanoyl-[acyl-carrier protein]. (3R)-3-Hydroxydodecanoyl-[acyl-carrier protein] + NADP+ <=> 3-Oxododecanoyl-[acp] + NADPH + H+ (R04964, EC 1.1.1.100). Catalysed by 3-oxoacyl-[acyl-carrier protein] reductase: Deval_1114, Deval_2362, Deval_2896.
(19) (3R)-3-Hydroxydodecanoyl-[acyl-carrier protein] => trans-Dodec-2-enoyl-[acp]. (3R)-3-Hydroxydodecanoyl-[acyl-carrier protein] <=> trans-Dodec-2-enoyl-[acp] + H2O (R04965, EC 4.2.1.59). Catalysed by 3-hydroxyacyl-[acyl-carrier-protein] dehydratase: Deval_2192, Deval_2361.
(20) trans-Dodec-2-enoyl-[acp] => Dodecanoyl-[acyl-carrier protein]. Dodecanoyl-[acyl-carrier protein] + NAD+ <=> trans-Dodec-2-enoyl-[acp] + NADH + H+ (R04724, EC 1.3.1.9). Catalysed by enoyl-[acyl-carrier protein] reductase I: Deval_0731. Alternatively: Dodecanoyl-[acyl-carrier protein] + NADP+ <=> trans-Dodec-2-enoyl-[acp] + NADPH + H+ (R04725, EC 1.3.1.10). Catalysed by enoyl-[acyl-carrier protein] reductase I: Deval_0731.
(21) Dodecanoyl-[acyl-carrier protein] + Malonyl-[acyl-carrier protein] => 3-Oxotetradecanoyl-[acp]. Dodecanoyl-[acyl-carrier protein] + Malonyl-[acyl-carrier protein] <=> 3-Oxotetradecanoyl-[acp] + CO2 + Acyl-carrier protein (R04726, EC 2.3.1.179). Catalysed by 3-oxoacyl-[acyl-carrier-protein] synthase II: Deval_1112, Deval_2364.
(22) 3-Oxotetradecanoyl-[acp] => (3R)-3-Hydroxytetradecanoyl-[acyl-carrier protein]. (3R)-3-Hydroxytetradecanoyl-[acyl-carrier protein] + NADP+ <=> 3-Oxotetradecanoyl-[acp] + NADPH + H+ (R04566, EC 1.1.1.100). Catalysed by 3-oxoacyl-[acyl-carrier protein] reductase: Deval_1114, Deval_2362, Deval_2896.
(23) (3R)-3-Hydroxytetradecanoyl-[acyl-carrier protein] => trans-Tetradec-2-enoyl-[acp]. (3R)-3-Hydroxytetradecanoyl-[acyl-carrier protein] <=> trans-Tetradec-2-enoyl-[acp] + H2O (R04568, EC 4.2.1.59). Catalysed by 3-hydroxyacyl-[acyl-carrier-protein] dehydratase: Deval_2192, Deval_2361.
(24) trans-Tetradec-2-enoyl-[acp] => Tetradecanoyl-[acp]. Tetradecanoyl-[acp] + NAD+ <=> trans-Tetradec-2-enoyl-[acp] + NADH + H+ (R04966, EC 1.3.1.9). Catalysed by enoyl-[acyl-carrier protein] reductase I: Deval_0731. Alternatively: Tetradecanoyl-[acp] + NADP+ <=> trans-Tetradec-2-enoyl-[acp] + NADPH + H+ (R04967, EC 1.3.1.10). Catalysed by enoyl-[acyl-carrier protein] reductase I: Deval_0731.
(25) Tetradecanoyl-[acp] + Malonyl-[acyl-carrier protein] => 3-Oxohexadecanoyl-[acp]. Tetradecanoyl-[acp] + Malonyl-[acyl-carrier protein] <=> 3-Oxohexadecanoyl-[acp] + CO2 + Acyl-carrier protein (R04968, EC 2.3.1.179). Catalysed by 3-oxoacyl-[acyl-carrier-protein] synthase II: Deval_1112, Deval_2364.
(26) 3-Oxohexadecanoyl-[acp] => (3R)-3-Hydroxypalmitoyl-[acyl-carrier protein]. (3R)-3-Hydroxypalmitoyl-[acyl-carrier protein] + NADP+ <=> 3-Oxohexadecanoyl-[acp] + NADPH + H+ (R04543, EC 1.1.1.100). Catalysed by 3-oxoacyl-[acyl-carrier protein] reductase: Deval_1114, Deval_2362, Deval_2896.
(27) (3R)-3-Hydroxypalmitoyl-[acyl-carrier protein] => trans-Hexadec-2-enoyl-[acp]. (3R)-3-Hydroxypalmitoyl-[acyl-carrier protein] <=> trans-Hexadec-2-enoyl-[acp] + H2O (R04544, EC 4.2.1.59). Catalysed by 3-hydroxyacyl-[acyl-carrier-protein] dehydratase: Deval_2192, Deval_2361.
(28) trans-Hexadec-2-enoyl-[acp] => Hexadecanoyl-[acp]. Hexadecanoyl-[acp] + NAD+ <=> trans-Hexadec-2-enoyl-[acp] + NADH + H+ (R04969, EC 1.3.1.9). Catalysed by enoyl-[acyl-carrier protein] reductase I: Deval_0731. Alternatively: Hexadecanoyl-[acp] + NADP+ <=> trans-Hexadec-2-enoyl-[acp] + NADPH + H+ (R04970, EC 1.3.1.10). Catalysed by enoyl-[acyl-carrier protein] reductase I: Deval_0731.

## Fatty acid biosynthesis, initiation (module M00082, partly present)
(1) Acetyl-CoA => Malonyl-CoA. ATP + Acetyl-CoA + HCO3- <=> ADP + Orthophosphate + Malonyl-CoA (R00742, EC 6.4.1.2). Catalysed by acetyl-CoA carboxylase carboxyl transferase subunit alpha: Deval_2071.
(2) Malonyl-CoA => Malonyl-[acyl-carrier protein]. Malonyl-CoA + Acyl-carrier protein <=> CoA + Malonyl-[acyl-carrier protein] (R01626, EC 2.3.1.39). Catalysed by [acyl-carrier-protein] S-malonyltransferase: Deval_1151.
(3) From the substrate of step 1: Acetyl-CoA => Acetyl-[acyl-carrier protein]. Reaction R01624. No gene is listed for this step.
(4) Acetyl-[acyl-carrier protein] + Malonyl-[acyl-carrier protein] => Acetoacetyl-[acp]. Reaction R04355 (Deval_1112, Deval_2364), as in step 1 of module M00083.
* Alternative to steps 3-4: Acetyl-CoA + Malonyl-[acyl-carrier protein] => Acetoacetyl-[acp]. Acetyl-CoA + Malonyl-[acyl-carrier protein] <=> Acetoacetyl-[acp] + CoA + CO2 (R10707, EC 2.3.1.180). Catalysed by 3-oxoacyl-[acyl-carrier-protein] synthase III: Deval_1115.

## Further reactions
* Hexadecanoic acid => Palmitoyl-CoA. ATP + Hexadecanoic acid + CoA <=> AMP + Palmitoyl-CoA + Diphosphate (R01280, EC 6.2.1.3). Catalysed by long-chain-fatty-acid---CoA ligase: Deval_1838, Deval_2882.
* Hexadecanoyl-[acp] => 3-Oxostearoyl-[acp]. Hexadecanoyl-[acp] + Malonyl-[acyl-carrier protein] <=> 3-Oxostearoyl-[acp] + Acyl-carrier protein + CO2 (R07762, EC 2.3.1.179). Catalysed by 3-oxoacyl-[acyl-carrier-protein] synthase II: Deval_1112, Deval_2364.
* 3-Oxostearoyl-[acp] => (3R)-3-Hydroxyoctadecanoyl-[acyl-carrier protein]. 3-Oxostearoyl-[acp] + NADPH + H+ <=> (3R)-3-Hydroxyoctadecanoyl-[acyl-carrier protein] + NADP+ (R07763, EC 1.1.1.100). Catalysed by 3-oxoacyl-[acyl-carrier protein] reductase: Deval_1114, Deval_2362, Deval_2896.
* (3R)-3-Hydroxyoctadecanoyl-[acyl-carrier protein] => (2E)-Octadecenoyl-[acp]. (3R)-3-Hydroxyoctadecanoyl-[acyl-carrier protein] <=> (2E)-Octadecenoyl-[acp] + H2O (R07764, EC 2.3.1.-, 4.2.1.-). Catalysed by 3-hydroxyacyl-[acyl-carrier-protein] dehydratase: Deval_2192, Deval_2361.
* (2E)-Octadecenoyl-[acp] => Octadecanoyl-[acyl-carrier protein]. (2E)-Octadecenoyl-[acp] + NADH + H+ <=> Octadecanoyl-[acyl-carrier protein] + NAD+ (R07765, EC 1.3.1.9). Catalysed by enoyl-[acyl-carrier protein] reductase I: Deval_0731.

## Modules complete in this genome
* beta-Oxidation, acyl-CoA synthesis (M00086)
* Fatty acid biosynthesis, elongation (M00083)
